fatty acid elongation -- saturated in an organism or community that the file does not name
Subsystem of output_orthofinder_from_IAI1 (PaulineGHG/aucomana), a genome-scale metabolic model of an organism or community that the file does not name. It holds 4 reactions and 7 genes.

- a (3R)-3-hydroxyacyl-[acyl-carrier protein] → H2O + a trans-2-enoyl-[acyl-carrier protein] in the cytosol. (3R)-hydroxymyristol acyl carrier protein dehydratase, encoded by (EC042_1039) or (EC042_0178).
- a trans-2-enoyl-[acyl-carrier protein] + NADH + H+ → a 2,3,4-saturated fatty acyl-[acp] + NAD+ in the cytosol. enoyl-[acyl-carrier-protein] reductase, NADH-dependent, encoded by EC042_1414.
- a 2,3,4-saturated fatty acyl-[acp] + a malonyl-[acp] + H+ → a 3-oxoacyl-[acp] + CO2 + a soluble [acyl-carrier protein] in the cytosol. 3-oxoacyl-[acyl-carrier-protein] synthase II, encoded by (EC042_1161) or (EC042_1165) or (EC042_2564).
- a 3-oxoacyl-[acp] + NADPH + H+ → a (3R)-3-hydroxyacyl-[acyl-carrier protein] + NADP+ in the cytosol. 3-oxoacyl-[acyl-carrier-protein] reductase, encoded by EC042_1163.

Genes: EC042_1039, EC042_0178, EC042_1163, EC042_1161, EC042_1165, EC042_2564, EC042_1414